AGORA2 Streptococcus infantis ATCC 700779: Propanoate metabolism
Organism: Streptococcus infantis ATCC 700779
7 reactions and 6 genes.

1. 2-Hydroxybutyrate:NAD+ Oxidoreductase (2HBO), EC 1.1.1.27
   2-Hydroxybutyrate + Nicotinamide adenine dinucleotide <-> 2-Oxobutanoate + proton + Nicotinamide adenine dinucleotide - reduced  (cytosol)
   Genes: g.3632.peg.30

2. 2-Oxobutanoate formate lyase (OBTFL), EC 2.3.1.54
   2-Oxobutanoate + Coenzyme A -> Formate + Propanoyl-CoA  (cytosol)
   Genes: g.3632.peg.1097

3. Phosphate acetyltransferase (PTA2), EC 2.3.1.8
   hydrogenphosphate + Propanoyl-CoA -> Coenzyme A + Propanoyl phosphate  (cytosol)
   Genes: g.3632.peg.788

4. Propionate kinase (PPAKr), EC 2.7.2.1
   ADP + Propanoyl phosphate <-> ATP + Propionate  (cytosol)
   Genes: g.3632.peg.385

5. S 2 Methyl 3 oxopropanoyl CoA pyruvate carboxyltransferase (PYRCT)
   (S)-methylmalonyl-CoA(5-) + Pyruvate <-> Oxaloacetate + Propanoyl-CoA  (cytosol)
   Genes: g.3632.peg.41

6. Malonyl CoA pyruvate carboxytransferase (MALCOAPYRCT)
   Malonyl-CoA + Pyruvate <-> Acetyl-CoA + Oxaloacetate  (cytosol)
   Genes: g.3632.peg.41

7. 3-Oxopropanoate:NADP+ oxidoreductase (decarboxylating, CoA-acetylating) (MMSAD5)
   Coenzyme A + 3-oxopropanoate + Nicotinamide adenine dinucleotide phosphate <-> proton + Malonyl-CoA + Nicotinamide adenine dinucleotide phosphate - reduced  (cytosol)
   Genes: g.3632.peg.59